KBase model GCF_000021645.1: genome-scale metabolic model of Dictyoglomus turgidum DSM 6724

The model has 902 reactions, 891 metabolites and 467 genes. Metabolites by compartment: cytosol 832, extracellular space 59.
The model file names no subsystems; reactions are grouped by the subsystem or pathway that their identifiers have in BiGG, VMH, KEGG or MetaCyc, so a group may be only a fragment of its pathway.

Subsystems (reactions, genes):
- Reactions with no subsystem: 196, 152
- Glycerophospholipid metabolism: 84, 13
- Exchange and demand reactions: 61, 0
- Transport: 37, 16
- Pyrimidine metabolism: 35, 26
- Purine metabolism: 34, 21
- Fatty acid biosynthesis: 28, 8
- Phenylalanine, tyrosine and tryptophan biosynthesis: 18, 16
- Porphyrin and chlorophyll metabolism: 18, 3
- Glycine, serine and threonine metabolism: 16, 18
- Lipopolysaccharide biosynthesis: 16, 4
- Arginine and proline metabolism: 15, 10
- Transport, Inner Membrane: 14, 25
- Glycolysis / Gluconeogenesis: 14, 18
- Pentose phosphate pathway: 14, 13
- Folate biosynthesis: 13, 6
- Terpenoid backbone biosynthesis: 12, 8
- Amino sugar and nucleotide sugar metabolism: 12, 13
- Histidine metabolism: 11, 11
- Pantothenate and CoA biosynthesis: 11, 6
- Ubiquinone and other terpenoid-quinone biosynthesis: 11, 2
- Cysteine and methionine metabolism: 10, 12
- Alanine, aspartate and glutamate metabolism: 10, 9
- Nicotinate and nicotinamide metabolism: 10, 8
- Lipopolysaccharide Biosynthesis / Recycling: 10, 0
- Valine, leucine and isoleucine biosynthesis: 9, 8
- Riboflavin metabolism: 9, 1
- One carbon pool by folate: 8, 5
- Fructose and mannose metabolism: 8, 8
- Lysine biosynthesis: 8, 5
- Galactose metabolism: 8, 10
- Peptidoglycan biosynthesis: 7, 4
- Pentose and glucuronate interconversions: 7, 6
- Thiamine metabolism: 6, 4
- Nitrogen metabolism: 6, 1
- Oxidative Phosphorylation: 5, 4
- Inorganic Ion Transport and Metabolism: 5, 9
- Streptomycin biosynthesis: 5, 2
- Cofactor and Prosthetic Group Biosynthesis: 4, 4
- Glyoxylate and dicarboxylate metabolism: 4, 4
- Pyruvate metabolism: 4, 4
- Starch and sucrose metabolism: 3, 8
- Citrate cycle (TCA cycle): 3, 2
- Vitamin B6 metabolism: 3, 4
- Inositol phosphate metabolism: 3, 2
- Carbon fixation in photosynthetic organisms: 3, 3
- Valine, leucine and isoleucine degradation: 3, 1
- D-Glutamine and D-glutamate metabolism: 3, 3
- Glycerolipid metabolism: 3, 6
- beta-Alanine metabolism: 3, 1
- Methane metabolism: 2, 3
- Alternate Carbon Metabolism: 2, 3
- superpathway of chorismate metabolism: 2, 1
- Propanoate metabolism: 2, 2
- Citric Acid Cycle: 2, 1
- Glutathione metabolism: 2, 2
- D-Alanine metabolism: 2, 1
- Transport, extracellular: 2, 1
- Fatty Acid Degradation: 2, 0
- Lipid A-core biosynthesis (E. coli K-12): 2, 0
- Cysteine Metabolism: 1, 1
- Taurine and hypotaurine metabolism: 1, 1
- Transport, Vacuolar: 1, 0
- Purine and Pyrimidine Biosynthesis: 1, 3
- poly(ribitol phosphate) wall teichoic acid biosynthesis I (B. subtilis): 1, 1
- Teichoic acid biosynthesis: 1, 1
- superpathway of phospholipid biosynthesis I (bacteria): 1, 3
- Peptidoglycan Metabolism: 1, 1
- Naphthalene degradation: 1, 2
- Lysine degradation: 1, 0
- rubber biosynthesis: 1, 1
- Butanoate metabolism: 1, 1
- heterolactic fermentation: 1, 1
- ATP biosynthesis: 1, 5
- Carbohydrates and related molecules: 1, 1
- acetoin degradation: 1, 1
- ophiobolin F biosynthesis: 1, 1
- enterobacterial common antigen biosynthesis: 1, 1
- aerobic respiration I (cytochrome c): 1, 1
- Quinone Biosynthesis: 1, 1
- Central Metabolism: 1, 2
- Carbon fixation pathways in prokaryotes: 1, 1
- Channel-type facilitator: 1, 2
- Biosynthesis of siderophore group nonribosomal peptides: 1, 2
- Nucleotide Metabolism: 1, 1
- Aminobenzoate degradation: 1, 1
- superpathway of histidine, purine, and pyrimidine biosynthesis: 1, 3
- sedoheptulose bisphosphate bypass: 1, 2
- pentose phosphate pathway (oxidative branch) I: 1, 1
- Phenylalanine metabolism: 1, 1
- Sulfur metabolism: 1, 0
- Cell Envelope Biosynthesis: 1, 0
- L-isoleucine degradation I: 1, 0
- L-leucine degradation I: 1, 0
- mixed acid fermentation: 1, 0
- Fatty acid synthesis: 1, 0
- UTP and CTP dephosphorylation II: 1, 0
- Toluene degradation: 1, 0
- Transport, Outer Membrane: 1, 0
- L-lysine biosynthesis I: 1, 0
- D-arabinose degradation II: 1, 0
- Threonine and Lysine Metabolism: 1, 0

Biomass reaction GramNegativeBiomass auto biomass: 35.5403 H2O + 40.1102 ATP + 0.00309647 NAD + 0.00309647 NADP + 0.00309647 CoA + 0.00309647 FAD + 0.00309647 Pyridoxal phosphate + 0.00309647 S-Adenosyl-L-methionine + 0.219088 L-Glutamate + 0.00309647 Heme + 0.00309647 Mn2+ + 0.50987 Glycine + 0.00309647 Zn2+ + 0.427934 L-Alanine + 0.135407 GTP + 0.285438 L-Lysine + 0.200831 L-Aspartate + 0.00309647 GSH + 0.00309647 Sulfate + 0.246697 L-Arginine + 0.0841036 CTP + 0.219088 L-Glutamine + 0.179456 L-Serine + 0.00309647 TPP + 0.00309647 Cu2+ + 0.127801 L-Methionine + 0.0908319 UTP + 0.00309647 Ca2+ + 0.0472019 L-Tryptophan + 0.154519 L-Phenylalanine + 0.120677 L-Tyrosine + 0.0761465 L-Cysteine + 0.00309647 Tetrahydrofolate + 0.00309647 Cl- + 0.375389 L-Leucine + 0.0211508 dATP + 0.00309647 Putrescine + 0.0792636 L-Histidine + 0.184355 L-Proline + 0.200831 L-Asparagine + 0.00309647 Co2+ + 0.352233 L-Valine + 0.211073 L-Threonine + 0.00309647 Calomide + 0.00309647 10-Formyltetrahydrofolate + 0.00309647 K+ + 0.00309647 Riboflavin + 0.0108959 dGTP + 0.00309647 Mg + 0.00309647 Spermidine + 0.241799 L-Isoleucine + 0.00309647 5-Methyltetrahydrofolate + 0.0108959 dCTP + 0.0211508 TTP + 0.00309647 Siroheme + 0.0250106 Bactoprenyl diphosphate + 0.00309647 Fe2+ + 0.00309647 fe3 + 0.00309647 ACP + 0.00309647 2-Demethylmenaquinone 8 + 0.0250106 core oligosaccharide lipid A + 0.00309647 Menaquinone 8 + 0.010648 phosphatidylethanolamine dioctadecanoyl + 0.010648 Phosphatidylglycerol dioctadecanoyl + 0.00309647 Ubiquinone-8 + 0.0250106 Peptidoglycan polymer (n subunits) + 0.010648 Diisoheptadecanoylphosphatidylethanolamine + 0.010648 Dianteisoheptadecanoylphosphatidylethanolamine + 0.010648 Diisoheptadecanoylphosphatidylglycerol + 0.010648 Dianteisoheptadecanoylphosphatidylglycerol + 0.010648 Stearoylcardiolipin (B. subtilis) + 0.010648 Isoheptadecanoylcardiolipin (B. subtilis) + 0.010648 Anteisoheptadecanoylcardiolipin (B. subtilis) + Protein biosynthesis + DNA replication + RNA transcription => 40 ADP + 39.9969 Phosphate + 0.484611 PPi + 40 H+ + 0.00309647 Dimethylbenzimidazole + 0.00309647 Cobinamide + Biomass + 0.00309647 apo-ACP + 0.0250106 Peptidoglycan polymer (n-1 subunits)